phaselate biosynthesis in Nostoc punctiforme
Subsystem of Nostoc-punctiforme (paromita98/RECONSTRUCTION-OF-GENOME-SCALE-METABOLIC-MODEL), a genome-scale metabolic model of Nostoc punctiforme. It holds 6 reactions and 1 gene.

1. 4-Coumarate:CoA ligase (AMP-forming) (rxn01182_c0), EC 6.2.1.12
   ATP + CoA + 4-Coumarate => PPi + H+ + AMP + 4-Coumaroyl-CoA  (cytosol)

2. Caffeate:CoA ligase (AMP-forming) (rxn01427_c0), EC 6.2.1.12
   ATP + CoA + Caffeate => PPi + H+ + AMP + Caffeoyl-CoA  (cytosol)

3. Ferulate:CoA ligase (AMP-forming) (rxn01571_c0), EC 6.2.1.34
   ATP + CoA + Ferulate => PPi + H+ + AMP + Feruloyl-CoA  (cytosol)
   Genes: NC_010628_1_2510870_2509419

4. Sinapate:CoA ligase (AMP-forming) (rxn01590_c0), EC 6.2.1.12
   ATP + CoA + Sinapate => PPi + H+ + AMP + Sinapoyl-CoA  (cytosol)

5. trans-Cinnamate:CoA ligase (AMP-forming) (rxn01613_c0), EC 6.2.1.12
   ATP + CoA + (E)-Cinnamate => PPi + H+ + AMP + Cinnamoyl-CoA  (cytosol)

6. 4-coumarate:CoA ligase (AMP-forming) (rxn04437_c0), EC 6.2.1.12
   ATP + CoA + 5-Hydroxyferulate => PPi + AMP + 5-Hydroxyferuloyl-CoA  (cytosol)